Ochrobactrum_SEED_model (davidarturolr/BCOM4102): Glyoxylate and dicarboxylate metabolism
Organism: an organism or community that the file does not name
8 reactions and 16 genes.
The model file names no subsystems; reactions are grouped by the subsystem or pathway that their identifiers have in BiGG, VMH, KEGG or MetaCyc, so a group may be only a fragment of its pathway.

- Isocitrate ⇌ Succinate + Glyoxalate in the cytosol_0. isocitrate glyoxylate lyase succinate forming (EC 4.1.3.1), encoded by fig|6666666.757263.peg.1423.
- 4-Hydroxy-2-oxoglutarate ⇌ Pyruvate + Glyoxalate in the cytosol_0. 4 hydroxy 2 oxoglutarate glyoxylate lyase pyruvate forming (EC 4.1.3.16, 4.1.3.42), encoded by ((fig|6666666.757263.peg.617 or fig|6666666.757263.peg.775) and (fig|6666666.757263.peg.617 or fig|6666666.757263.peg.775)) or (fig|6666666.757263.peg.775 or fig|6666666.757263.peg.617).
- L-erythro-3-Methylmalyl-CoA ⇌ H2O + Mesaconyl-CoA in the cytosol_0. rxn03440 (EC 4.2.1.148), encoded by fig|6666666.757263.peg.240 or fig|6666666.757263.peg.237 or fig|6666666.757263.peg.52 or fig|6666666.757263.peg.43.
- Hydroxypyruvate ⇌ Tartronate semialdehyde in the cytosol_0. hydroxypyruvate aldose ketose isomerase (EC 5.3.1.22), encoded by fig|6666666.757263.peg.727.
- NAD + Formate → NADH + CO2 in the cytosol_0. Formate:NAD+ oxidoreductase (EC 1.17.1.9, 1.2.1.2), encoded by (fig|6666666.757263.peg.95 or fig|6666666.757263.peg.94) or fig|6666666.757263.peg.97 or fig|6666666.757263.peg.96.
- H+ + Hydroxypyruvate ⇌ CO2 + Glycolaldehyde in the cytosol_0. hydroxypyruvate carboxy lyase glycolaldehyde forming (EC 4.1.1.40), encoded by fig|6666666.757263.peg.706 or fig|6666666.757263.peg.1391.
- H2O + NAD + Glycolaldehyde → NADH + 2 H+ + Glycolate in the cytosol_0. glycolaldehyde:NAD+ oxidoreductase (EC 1.2.1.21), encoded by fig|6666666.757263.peg.789.
- O2 + Glycolate → H2O2 + Glyoxalate in the cytosol_0. Glycolate oxygen 2 oxidoreductase (EC 1.1.3.15), encoded by unknown gene and fig|6666666.757263.peg.475.